A KEGG organism pathway
Organism: Flavobacterium sp. CFS9 (Prokaryotes > Bacteria > Bacteroidota > Flavobacterium)
Genes are placed on KEGG's reference pathway by orthology. The organism may not use every step.
Only part of this genome's gene assignments is listed here.

Reactions
  15-cis-Phytoene => all-trans-Phytofluene. 15-cis-Phytoene + Acceptor <=> all-trans-Phytofluene + Reduced acceptor (R09692, EC 1.3.99.28, 1.3.99.29, 1.3.99.31). Catalysed by phytoene desaturase: crtI (CFS9_06910).
  all-trans-Phytofluene => all-trans-zeta-Carotene. all-trans-Phytofluene + Acceptor <=> all-trans-zeta-Carotene + Reduced acceptor (R04787, EC 1.3.99.28, 1.3.99.29, 1.3.99.31). Catalysed by phytoene desaturase: crtI.
  all-trans-zeta-Carotene => all-trans-Neurosporene. all-trans-zeta-Carotene + Reduced acceptor + Oxygen <=> all-trans-Neurosporene + 2 H2O + Acceptor (R04798, EC 1.3.99.26, 1.3.99.28, 1.3.99.31). Catalysed by phytoene desaturase: crtI.
  all-trans-Neurosporene => Lycopene. all-trans-Neurosporene + Reduced acceptor + Oxygen <=> Lycopene + Acceptor + 2 H2O (R04800, EC 1.3.99.26, 1.3.99.31). Catalysed by phytoene desaturase: crtI.

This pathway is Carotenoid biosynthesis - Flavobacterium sp. CFS9.
KEGG pathway flq00906
Class: Metabolism > Metabolism of terpenoids and polyketides
